One subsystem of KBase model GCF_000833575.1, a genome-scale metabolic model of Corynebacterium singulare: 10 reactions.
The model file names no subsystems; reactions are grouped by the subsystem or pathway that their identifiers have in BiGG, VMH, KEGG or MetaCyc, so a group may be only a fragment of its pathway.

reaction | equation | compartment | EC | gene rule | PMID
LPS heptose kinase I (LPS core synthesis) | ATP + heptosyl-heptosyl-kdo2-lipidA → ADP + 4 H+ + phospho-heptosyl-heptosyl-kdo2-lipidA | cytosol | - | - | -
heptosyltransferase III (LPS core synthesis) | ADP-L-glycero-D-manno-heptose + phospho-heptosyl-heptosyl-kdo2-lipidA → ADP + heptosyl-phospho-heptosyl-heptosyl-kdo2-lipidA | cytosol | - | - | -
LPS heptose kinase II (LPS core synthesis) | ATP + heptosyl-phospho-heptosyl-heptosyl-kdo2-lipidA → ADP + H+ + phospho-heptosyl-phospho-heptosyl-heptosyl-kdo2-lipidA | cytosol | - | - | -
3-deoxy-D-manno-octulosonic acid transferase III (LPS core biosynthesis) | CMP-KDO + phospho-heptosyl-phospho-heptosyl-heptosyl-kdo2-lipidA → CMP + H+ + kdo-phospho-heptosyl-phospho-heptosyl-heptosyl-kdo2-lipidA | cytosol | - | - | -
rhamnosyltransferase I (LPS core biosynthesis) | 4 H+ + dTDP-rhamnose + kdo-phospho-heptosyl-phospho-heptosyl-heptosyl-kdo2-lipidA → dTDP + inner core oligosaccharide lipid A | cytosol | - | - | -
glucosyltransferase I (LPS core synthesis) | UDP-glucose + inner core oligosaccharide lipid A → UDP + 4 H+ + glucosyl-inner core oligosaccharide lipid A | cytosol | - | - | -
galactosyltransferase I (LPS core synthesis) | UDP-glucose + glucosyl-inner core oligosaccharide lipid A → UDP + galactosyl-glucosyl-inner core oligosaccharide lipid A | cytosol | - | - | -
glucosyltransferase II (LPS core synthesis) | UDP-glucose + galactosyl-glucosyl-inner core oligosaccharide lipid A → UDP + glucosyl-galactosyl-glucosyl-inner core oligosaccharide lipid A | cytosol | - | - | -
glucosyltransferase III (LPS core synthesis) | UDP-glucose + glucosyl-galactosyl-glucosyl-inner core oligosaccharide lipid A → UDP + glucosyl-glucosyl-galactosyl-glucosyl-inner core oligosaccharide lipid A | cytosol | - | - | -
heptosyltransferase IV (LPS core synthesis) | ADP-L-glycero-D-manno-heptose + glucosyl-glucosyl-galactosyl-glucosyl-inner core oligosaccharide lipid A → ADP + core oligosaccharide lipid A | cytosol | - | - | -

Subsystem: Lipopolysaccharide Biosynthesis / Recycling